Cardiolipin Biosynthesis CL(13:0/i-13:0/a-15:0/22:0) (SMP0271562)

Organism: Mus musculus
Category: Metabolite Pathway / Metabolic

Summary
Cardiolipin (CL) is an important component of the inner mitochondrial membrane where it constitutes about 20% of the total lipid composition. It is essential for the optimal function of numerous enzymes that are involved in mitochondrial energy metabolism (Wikipedia). Cardiolipin biosynthesis occurs mainly in the mitochondria, but there also exists an alternative synthesis route for CDP-diacylglycerol that takes place in the endoplasmic reticulum. This second route may supplement this pathway. All membrane-localized enzymes are coloured dark green in the image. First, dihydroxyacetone phosphate (or glycerone phosphate) from glycolysis is used by the cytosolic enzyme glycerol-3-phosphate dehydrogenase [NAD(+)] to synthesize sn-glycerol 3-phosphate. Second, the mitochondrial outer membrane enzyme glycerol-3-phosphate acyltransferase esterifies an acyl-group to the sn-1 position of sn-glycerol 3-phosphate to form 1-acyl-sn-glycerol 3-phosphate (lysophosphatidic acid or LPA). Third, the enzyme 1-acyl-sn-glycerol-3-phosphate acyltransferase converts LPA into phosphatidic acid (PA or 1,2-diacyl-sn-glycerol 3-phosphate) by esterifying an acyl-group to the sn-2 position of the glycerol backbone. PA is then transferred to the inner mitochondrial membrane to continue cardiolipin synthesis. Fourth, magnesium-dependent phosphatidate cytidylyltransferase catalyzes the conversion of PA into CDP-diacylglycerol. Fifth, CDP-diacylglycerol--glycerol-3-phosphate 3-phosphatidyltransferase synthesizes phosphatidylglycerophosphate (PGP). Sixth, phosphatidylglycerophosphatase and protein-tyrosine phosphatase dephosphorylates PGP to form phosphatidylglycerol (PG). Last, cardiolipin synthase catalyzes the synthesis of cardiolipin by transferring a phosphatidyl group from a second CDP-diacylglycerol to PG. It requires a divalent metal cation cofactor.

References
PMID 3027100, PMID 3755721, PMID 3015943, PMID 1721057, PMID 16682971, PMID 16141072